A KEGG organism pathway
Organism: Bacillus subtilis subsp. subtilis BAB-1 (Prokaryotes > Bacteria > Bacilli > Bacillus)
Derived from the reference map by orthology, which does not show that the pathway is active here.

Reactions:
* 1-Hydroxymethylnaphthalene => 1-Naphthaldehyde. 1-Hydroxymethylnaphthalene + NAD+ <=> 1-Naphthaldehyde + NADH + H+ (R06917, EC 1.1.1.1). Catalysed by S-(hydroxymethyl)glutathione dehydrogenase / alcohol dehydrogenase: I653_12790.
* (2-Naphthyl)methanol => 2-Naphthaldehyde. (2-Naphthyl)methanol + NAD+ <=> 2-Naphthaldehyde + NADH + H+ (R06927, EC 1.1.1.1). Catalysed by S-(hydroxymethyl)glutathione dehydrogenase / alcohol dehydrogenase: I653_12790.

The pathway described above: Naphthalene degradation - Bacillus subtilis subsp. subtilis BAB-1
KEGG pathway bsy00626
Class: Metabolism > Xenobiotics biodegradation and metabolism
